Path2Models BMID000000140500: Lipoic acid metabolism
Organism: Bacillus cereus var. anthracis (strain CI)
4 reactions and 6 genes.
The model assigns no subsystems; reactions are grouped by the KEGG pathway of their KEGG reaction, so a group may be only a fragment of its pathway. Arrows are two-way because the pipeline did not curate directions.

1. octanoyl-[acp]:sulfur sulfurtransferase (MNXR60507_i), EC 2.8.1.8
   2 5'-deoxyadenosine + 2 L-methionine zwitterion + Lipoyl-[acp] <-> 2 S-adenosyl-L-methionine + 2 a sulfur acceptor + octanoyl-[acyl-carrier protein]  (intracellular)
   Genes: BACI_c49780
   KEGG R07768

2. protein N6-(octanoyl)lysine:sulfur sulfurtransferase (MNXR60506_i), EC 2.8.1.8
   2 5'-deoxyadenosine + 2 L-methionine zwitterion + a [lipoyl-carrier protein] N6-lipoyl-L-lysine <-> 2 S-adenosyl-L-methionine + Protein N6-(octanoyl)lysine + 2 a sulfur acceptor  (intracellular)
   Genes: BACI_c49780
   KEGG R07767

3. R07771 (MNXR60509_i), EC 2.7.7.63
   AMP + a [lipoyl-carrier protein] N6-lipoyl-L-lysine <-> lipoyl-AMP(1-) + apoprotein  (intracellular)
   Genes: BACI_c11260 or BACI_c41760
   KEGG R07771

4. ATP:lipoate adenylyltransferase (MNXR8719_i), EC 2.7.7.63
   H(+) + lipoate + ATP <-> diphosphate(3-) + lipoyl-AMP(1-)  (intracellular)
   Genes: BACI_c11260 or BACI_c41760 or MetaCyc_GHO7_1102_MONOMER or MetaCyc_GHO7_4094_MONOMER or MetaCyc_GHO7_5275_MONOMER
   KEGG R07770

Genes: BACI_c49780, BACI_c11260, BACI_c41760, MetaCyc_GHO7_1102_MONOMER, MetaCyc_GHO7_4094_MONOMER, MetaCyc_GHO7_5275_MONOMER